Pathway: Lysine degradation - Brachyspira pilosicoli P43/6/78
KEGG pathway bpip00310
Organism: Brachyspira pilosicoli P43/6/78 (Prokaryotes > Bacteria > Spirochaetota > Brachyspira)
The steps and any description are KEGG's general ones. This genome's genes are matched to them by orthology.
Only part of this genome's gene assignments is listed here.
Class: Metabolism > Amino acid metabolism

[Reactions]
  Acetoacetyl-CoA => Acetyl-CoA. 2 Acetyl-CoA <=> CoA + Acetoacetyl-CoA (R00238, EC 2.3.1.9). Catalysed by acetyl-CoA C-acetyltransferase: BPP43_07555, BPP43_11975.
  4-Trimethylammoniobutanal => 4-Trimethylammoniobutanoate. 4-Trimethylammoniobutanal + NAD+ + H2O <=> 4-Trimethylammoniobutanoate + NADH + H+ (R03283, EC 1.2.1.3). Catalysed by aldehyde dehydrogenase (NAD+): BPP43_04050.
